Achromobacter xylosoxidans GCA_900475575.1 (cristalzucsd/Achromobacter_xylosoxidans): Pentose phosphate pathway
Organism: Achromobacter xylosoxidans
11 reactions and 11 genes.
The model file names no subsystems; reactions are grouped by the subsystem or pathway that their identifiers have in BiGG, VMH, KEGG or MetaCyc, so a group may be only a fragment of its pathway.

1. Sedoheptulose 1,7-bisphosphate D-glyceraldehyde-3-phosphate-lyase, EC 4.1.2.13
   Sedoheptulose 1,7-bisphosphate <=> Dihydroxyacetone phosphate + D-Erythrose 4-phosphate  (cytoplasm)
   Genes: G_SQG77001__46__1

2. Transaldolase, EC 2.2.1.2
   Glyceraldehyde 3-phosphate + Sedoheptulose 7-phosphate <=> D-Erythrose 4-phosphate + D-Fructose 6-phosphate  (cytoplasm)
   Genes: G_SQG76937__46__1 or G_SQG76937__46__1

3. Transketolase, EC 2.2.1.1
   D-Xylulose 5-phosphate + D-Erythrose 4-phosphate <=> Glyceraldehyde 3-phosphate + D-Fructose 6-phosphate  (cytoplasm)
   Genes: (G_SQG76388__46__1 and G_SQG76389__46__1) or G_SQG77050__46__1

4. Transketolase, EC 2.2.1.1
   Alpha-D-Ribose 5-phosphate + D-Xylulose 5-phosphate <=> Glyceraldehyde 3-phosphate + Sedoheptulose 7-phosphate  (cytoplasm)
   Genes: G_SQG77050__46__1 or G_SQG76389__46__1 or G_SQG77050__46__1

5. Glucose 6-phosphate dehydrogenase, EC 1.1.1.363, 1.1.1.49
   NADP+ + D-Glucose 6-phosphate <=> H+ + 6-phospho-D-glucono-1,5-lactone + NADPH  (cytoplasm)
   Genes: G_SQG71481__46__1

6. 6-phosphogluconolactonase, EC 3.1.1.31
   H2O + 6-phospho-D-glucono-1,5-lactone => H+ + 6-Phospho-D-gluconate  (cytoplasm)
   Genes: G_SQG76772__46__1

7. Phosphogluconate dehydrogenase, EC 1.1.1.44, 1.1.1.351
   6-Phospho-D-gluconate + NADP+ => D-Ribulose 5-phosphate + NADPH + CO2  (cytoplasm)

8. Ribulose 5-phosphate 3-epimerase, EC 5.1.3.1
   D-Ribulose 5-phosphate <=> D-Xylulose 5-phosphate  (cytoplasm)
   Genes: G_SQG69958__46__1

9. Ribose-5-phosphate isomerase, EC 5.3.1.6
   Alpha-D-Ribose 5-phosphate <=> D-Ribulose 5-phosphate  (cytoplasm)
   Genes: G_SQG71443__46__1

10. 6-phosphogluconate dehydratase, EC 4.2.1.12
   6-Phospho-D-gluconate => H2O + 2-Dehydro-3-deoxy-D-gluconate 6-phosphate  (cytoplasm)
   Genes: G_SQG70368__46__1

11. 2-dehydro-3-deoxy-phosphogluconate aldolase, EC 4.1.2.14, 4.1.2.55
   2-Dehydro-3-deoxy-D-gluconate 6-phosphate => Glyceraldehyde 3-phosphate + Pyruvate  (cytoplasm)
   Genes: G_SQG70544__46__1

Genes: G_SQG70544__46__1, G_SQG69958__46__1, G_SQG76937__46__1, G_SQG77050__46__1, G_SQG76389__46__1, G_SQG77001__46__1, G_SQG76388__46__1, G_SQG76772__46__1, G_SQG70368__46__1, G_SQG71481__46__1, G_SQG71443__46__1